Glutamate metabolism in Latilactobacillus curvatus
Subsystem of Latilactobacillus_curvatus_ELA204029_testmultiplegenomes (TheMEMOLab/SalmonMicrobialGenomeAtlas_SMGA), a genome-scale metabolic model of Latilactobacillus curvatus. It holds 3 reactions and 4 genes.

reaction | equation | compartment | EC | gene rule | PMID
glutamate racemase | D-Glutamate <=> L-glutamate | cytosol | 5.1.1.3 | Latilactobacillus_curvatus_ELA204029__testmultiplegenomes.RAST.CDS.304 | -
Glutamine Synthetase | ATP + L-glutamate + Ammonium => ADP + L-glutamine + H+ + phosphate | cytosol | 6.3.1.2 | Latilactobacillus_curvatus_ELA204029__testmultiplegenomes.RAST.CDS.716 | -
glutaminase | L-glutamine + H2O => L-glutamate + Ammonium | cytosol | 1.4.1.13, 1.4.7.1, 3.5.1.2 | Latilactobacillus_curvatus_ELA204029__testmultiplegenomes.RAST.CDS.113 or Latilactobacillus_curvatus_ELA204029__testmultiplegenomes.RAST.CDS.114 | -

Genes: Latilactobacillus_curvatus_ELA204029__testmultiplegenomes.RAST.CDS.716, Latilactobacillus_curvatus_ELA204029__testmultiplegenomes.RAST.CDS.113, Latilactobacillus_curvatus_ELA204029__testmultiplegenomes.RAST.CDS.114, Latilactobacillus_curvatus_ELA204029__testmultiplegenomes.RAST.CDS.304